One subsystem of 459 (emmaatlls/git_repository_emma), a genome-scale metabolic model of an organism or community that the file does not name: 30 reactions and 6 genes.
The model file names no subsystems; reactions are grouped by the subsystem or pathway that their identifiers have in BiGG, VMH, KEGG or MetaCyc, so a group may be only a fragment of its pathway.

reaction | equation | compartment | EC | gene rule | PMID
MNXR6103 | Chsterol c + O2 => Cholest-4-en-3-one + Hydrogen peroxide | cytosol | - | FOINLA_07203 | -
MNXR19061 | Cholest-4-en-3-one + NADH + O2 => H+ + H2O + 26-Hydroxycholest-4-en-3-one + NAD+ | cytosol | - | FOINLA_03921 or FOINLA_06389 | -
CYP2 | 26-Hydroxycholest-4-en-3-one + NAD+ => H+ + NADH + 26-Oxocholest-4-en-3-one | cytosol | - | FOINLA_03921 or FOINLA_06389 | -
CYP3 | H+ + NADH + O2 + 26-Oxocholest-4-en-3-one => 26-Carboxycholest-4-en-3-one + H2O + NAD+ | cytosol | - | FOINLA_03921 or FOINLA_06389 | -
MNXR86378 | ATP + 26-Carboxycholest-4-en-3-one + CoA + 3 H+ => ADP + CoA-cholest-4-en-3-one C8 side chain + Phosphate | cytosol | - | - | -
MNXR87732 | CoA-cholest-4-en-3-one C8 side chain + FAD => CoA-24-ene-cholest-4-en-3-one C8 side chain + FADH2 | cytosol | - | - | -
ECHA191 | CoA-24-ene-cholest-4-en-3-one C8 side chain + H2O <=> CoA-24-hydroxy-cholest-4-en-3-one C8 side chain | cytosol | - | - | -
FADB2 | CoA-24-hydroxy-cholest-4-en-3-one C8 side chain + NAD+ => H+ + NADH + CoA-24-one-cholest-4-en-3-one C8 side chain | cytosol | - | - | -
MNXR76950 | CoA + CoA-24-one-cholest-4-en-3-one C8 side chain => CoA-cholest-4-en-3-one C5 side chain + Propanoyl-CoA | cytosol | - | - | -
MNXR87732 | CoA-cholest-4-en-3-one C5 side chain + FAD => CoA-22-ene-cholest-4-en-3-one C5 side chain + FADH2 | cytosol | - | - | -
ECHA192 | CoA-22-ene-cholest-4-en-3-one C5 side chain + H2O <=> CoA-22-hydroxy-cholest-4-en-3-one C5 side chain | cytosol | - | - | -
FADB3 | CoA-22-hydroxy-cholest-4-en-3-one C5 side chain + NAD+ => H+ + NADH + CoA-22-one-cholest-4-en-3-one C5 side chain | cytosol | - | - | -
MNXR22325 | CoA + CoA-22-one-cholest-4-en-3-one C5 side chain => Acetyl-CoA + CoA-cholest-4-en-3-one C3 side chain | cytosol | - | - | -
MNXR87738 | CoA-cholest-4-en-3-one C3 side chain + FAD => CoA-20-ene-cholest-4-en-3-one C5 side chain + FADH2 | cytosol | - | - | -
ECHA193 | CoA-20-ene-cholest-4-en-3-one C5 side chain + H2O <=> CoA-20-hydroxy-cholest-4-en-3-one C5 side chain | cytosol | - | - | -
MNXR76960 | CoA-20-hydroxy-cholest-4-en-3-one C5 side chain => Androst-4-ene-3,17-dione + 4 H+ + Propanoyl-CoA | cytosol | - | - | -
MNXR85993 | Androst-4-ene-3,17-dione + NAD+ => Androsta-1,4-diene-3,17-dione + H+ + NADH | cytosol | - | - | -
R09860 | Androsta-1,4-diene-3,17-dione + H+ + NADH + O2 => 9alpha-Hydroxyandrosta-1,4-diene-3,17-dione + H2O + NAD+ | cytosol | - | - | -
MNXR19078 | 9alpha-Hydroxyandrosta-1,4-diene-3,17-dione => Secophenol | cytosol | - | - | -
MNXR75761 | Secophenol + Reduced FMN + O2 => 3,4-Dihydroxy-9,10-secoandrosta-1,3,5(10)-triene-9,17-dione + FMN C17H19N4O9P + H2O | cytosol | - | FOINLA_01758 | -
R04597 | 3,4-Dihydroxy-9,10-secoandrosta-1,3,5(10)-triene-9,17-dione + O2 => 9,10-disecoandrosta-1(10),2-dien-4-oate | cytosol | - | - | -
MNXR76953 | 9,10-disecoandrosta-1(10),2-dien-4-oate + H2O => (2Z,4Z)-2-Hydroxyhexa-2,4-dienoic acid + 3-[(3aS,4S,7aS)-7a-Methyl-1,5-dioxo-octahydro-1H-inden-4-yl]propanoic acid | cytosol | - | FOINLA_01443 | -
R09960 | H2O + (2Z,4Z)-2-Hydroxyhexa-2,4-dienoic acid => 4-Hydroxy-2-oxohexanoic acid + H+ | cytosol | - | - | -
MNXR22341 | ATP + CoA + 3 H+ + 3-[(3aS,4S,7aS)-7a-Methyl-1,5-dioxo-octahydro-1H-inden-4-yl]propanoic acid => AMP + 3-[(3aS,4S,7aS)-7a-Methyl-1,5-dioxo-octahydro-1H-inden-4-yl]propanoyl-CoA; + Diphosphate | cytosol | - | - | -
HIPB | H+ + 3-[(3aS,4S,7aS)-7a-Methyl-1,5-dioxo-octahydro-1H-inden-4-yl]propanoyl-CoA; + NADH => 5-hydroxy-3-[(3aS,4S,5R,7aS)-7a-methyl-1,5-dioxo-octahydro-1H-inden-4-yl]propanoyl-CoA + NAD+ | cytosol | - | - | -
MNXR87739 | 5-hydroxy-3-[(3aS,4S,5R,7aS)-7a-methyl-1,5-dioxo-octahydro-1H-inden-4-yl]propanoyl-CoA + FAD + H+ => FADH2 + (2E)-3-[(3aS,4S,5R,7aS)-5-hydroxy-7a-methyl-1-oxo-octahydro-1H-inden-4-yl]prop-2-enoyl-CoA | cytosol | - | - | -
MNXR84970 | H2O + (2E)-3-[(3aS,4S,5R,7aS)-5-hydroxy-7a-methyl-1-oxo-octahydro-1H-inden-4-yl]prop-2-enoyl-CoA => 3-[(3aS,4S,5R,7aS)-5-hydroxy-7a-methyl-1-oxo-octahydro-1H-inden-4-yl]-3-hydroxypropanoyl-CoA | cytosol | - | - | -
MNXR22345 | 3-[(3aS,4S,5R,7aS)-5-hydroxy-7a-methyl-1-oxo-octahydro-1H-inden-4-yl]-3-hydroxypropanoyl-CoA + NAD+ => H+ + 3-[(3aS,4S,5R,7aS)-5-hydroxy-7a-methyl-1-oxo-octahydro-1H-inden-4-yl]-3-oxopropanoyl-CoA + NADH | cytosol | - | - | -
HIAA | H2O + 3-[(3aS,4S,5R,7aS)-5-hydroxy-7a-methyl-1-oxo-octahydro-1H-inden-4-yl]-3-oxopropanoyl-CoA => Acetyl-CoA + 3-[(3aS,4S,5R,7aS)-5-hydroxy-7a-methyl-1-oxo-octahydro-1H-indene-4-carboxylate | cytosol | - | - | -
MNXR19104 | Chsterol c + NAD+ => Cholest-4-en-3-one + H+ + NADH | cytosol | - | FOINLA_01480 | -

Subsystem: Cholesterol degradation